S87_minglc_871_04-11-2021 (andreas-wagner-uzh/community-assembly-2022): Phenylpropanoid biosynthesis
Organism: an organism or community that the file does not name
5 reactions.
The model file names no subsystems; reactions are grouped by the subsystem or pathway that their identifiers have in BiGG, VMH, KEGG or MetaCyc, so a group may be only a fragment of its pathway.

reaction | equation | compartment | EC | gene rule | PMID
R03366: S-Adenosyl-L-methionine:3,4-dihydroxy-trans-cinnamate | S-Adenosyl-L-methionine + Caffeate => S-Adenosyl-homocysteine + Ferulate | cytosol | - | - | -
R08815: trans-cinnamate,NADPH:oxygen oxidoreductase (4-hydroxylating) | NADPH + O2 + H+ + Cinnamoyl-CoA => H2O + NADP + 4-Coumaroyl-CoA | cytosol | - | - | -
R01945: Caffeoyl-CoA:quinate O-(hydroxycinnamoyl)transferase | quin + Caffeoyl-CoA <=> CoA + Chlorogenate | cytosol | - | - | -
R06574: caffeic aldehyde:3,4-dihydroxy-trans-cinnamate 3-O-methyltransferase | S-Adenosyl-L-methionine + Caffeyl aldehyde => S-Adenosyl-homocysteine + Ferulaldehyde | cytosol | - | - | -
R05701: Coniferyl aldehyde:NADP oxidoreductase | H2O + NADP + Ferulaldehyde => NADPH + H+ + Ferulate | cytosol | - | - | -